L-glutamine degradation I in an organism or community that the file does not name
Subsystem of GCA_002959915.1 (dienerlab/2026_strain_course), a genome-scale metabolic model of an organism or community that the file does not name. It holds 4 reactions and 3 genes.

1. L-Glutamine amidohydrolase (rxn00189_c0), EC 3.5.1.38, 3.5.1.1
   H2O + L-Glutamine => NH3 + L-Glutamate  (cytosol)
   Genes: PPDE01000005_1_136

2. L-Asparagine amidohydrolase (rxn00342_c0), EC 3.5.1.38, 3.5.1.1
   H2O + L-Asparagine => NH3 + L-Aspartate  (cytosol)
   Genes: PPDE01000005_1_136

3. L-Aspartate ammonia-lyase (rxn00347_c0), EC 4.3.1.1
   L-Aspartate => NH3 + Fumarate  (cytosol)
   Genes: PPDE01000005_1_136 or PPDE01000003_1_190 or PPDE01000003_1_30

4. D-Glutamine amidohydrolase (rxn01153_c0), EC 3.5.1.38, 3.5.1.1
   H2O + D-Glutamine => NH3 + D-Glutamate  (cytosol)
   Genes: PPDE01000005_1_136